Glyoxylate and dicarboxylate metabolism - Patiriisocius sp. Uisw_017
KEGG pathway pati00630
Organism: Patiriisocius sp. Uisw_017 (Prokaryotes > Bacteria > Bacteroidota > Patiriisocius)
Genes are placed on KEGG's reference pathway by orthology. The organism may not use every step.
Only part of this genome's gene assignments is listed here.
Class: Metabolism > Carbohydrate metabolism

## Reactions
* (R)-Methylmalonyl-CoA <=> Succinyl-CoA (R00833, EC 5.4.99.2). Catalysed by methylmalonyl-CoA mutase: scpA (ABXT67_16275).
* Glycine => Ammonia. Glycine + Tetrahydrofolate + NAD+ <=> 5,10-Methylenetetrahydrofolate + Ammonia + CO2 + NADH + H+ (R01221, EC 1.4.1.27). Catalysed by dihydrolipoyl dehydrogenase: lpdA (ABXT67_11890), lpdA (ABXT67_15045).
* Acetate => Acetyl-CoA. ATP + Acetate + CoA <=> AMP + Diphosphate + Acetyl-CoA (R00235, EC 6.2.1.1). Catalysed by acetyl-CoA synthetase: acs (ABXT67_04455).
